Other Amino Acid Metabolism in Staphylococcus simulans FDAARGOS 124
Subsystem of EMBL GEMs Staphylococcus simulans FDAARGOS 124, a genome-scale metabolic model of Staphylococcus simulans FDAARGOS 124. It holds 3 reactions and 2 genes.
The model file names no subsystems; reactions are grouped by the subsystem or pathway that their identifiers have in BiGG, VMH, KEGG or MetaCyc, so a group may be only a fragment of its pathway.

- Choline + NAD+ -> Betaine aldehyde + H+ + NADH in the cytosol. Choline dehydrogenase (EC 1.1.1.1), encoded by WP_061055160.1.
- D-Alanine + H2O + O2 -> Hydrogen peroxide + Ammonium + Pyruvate in the cytosol. D amino acid oxidase (EC 1.4.3.3), encoded by WP_061055210.1.
- H+ + Ammonium hydroxide <-> H2O + Ammonium in the cytosol. NH4OH dissociation, no gene assigned.